Organism: Mus musculus
Category: Metabolic

Description:
A triglyceride (TG, triacylglycerol, TAG, or triacylglyceride) is an ester derived from glycerol and three fatty acids. Triglycerides are the main constituents of body fat in humans and other animals, as well as vegetable fat. They are also present in the blood to enable the bidirectional transference of adipose fat and blood glucose from the liver, and are a major component of human skin oils (Wikipedia). De novo biosynthesis of triglycerides is also known as the phosphatidic acid pathway, and it is mainly associated with the liver and adipose tissue. All membrane-localized enzymes are coloured dark green in the image. First, dihydroxyacetone phosphate (or glycerone phosphate) from glycolysis is used by the cytosolic enzyme glycerol-3-phosphate dehydrogenase [NAD(+)] to synthesize sn-glycerol 3-phosphate. Second, the mitochondrial outer membrane enzyme glycerol-3-phosphate acyltransferase esterifies an acyl-group to the sn-1 position of sn-glycerol 3-phosphate to form 1-acyl-sn-glycerol 3-phosphate (lysophosphatidic acid or LPA). The next three steps are localized to the endoplasmic reticulum membrane. The enzyme 1-acyl-sn-glycerol-3-phosphate acyltransferase converts LPA into phosphatidic acid (1,2-diacyl-sn-glycerol 3-phosphate) by esterifying an acyl-group to the sn-2 position of the glycerol backbone. Next, magnesium-dependent phosphatidate phosphatase catalyzes the conversion of phosphatidic acid into diacylglycerol. Last, the enzyme diacylglycerol O-acyltransferase synthesizes triacylglycerol from diacylglycerol and a fatty acyl-CoA.

Proteins:
Diacylglycerol O-acyltransferase 1 (Dgat1, Q9Z2A7); Glycerol-3-phosphate acyltransferase 1, mitochondrial (Gpam, Q61586); Phosphatidate phosphatase LPIN1 (Lpin1, Q91ZP3); 1-acyl-sn-glycerol-3-phosphate acyltransferase beta (Agpat2, Q8K3K7); Glycerol-3-phosphate dehydrogenase [NAD(+)], cytoplasmic (Gpd1, P13707)

Metabolites:
Anteisoheptadecanoyl-CoA; Coenzyme A; DG(i-22:0/16:0/0:0); Dihydroxyacetone phosphate; Glycerol 3-phosphate; Hydrogen Ion; Isodocosanoyl-CoA; LPA(i-22:0/0:0); NAD; NADH; PA(i-22:0/16:0); Palmityl-CoA; Phosphate; TG(i-22:0/16:0/a-17:0); Water

Reactions:
1. NADH + Dihydroxyacetone phosphate + Hydrogen Ion => NAD + Glycerol 3-phosphate; catalysed by Glycerol-3-phosphate dehydrogenase [NAD(+)], cytoplasmic (Gpd1)
2. Isodocosanoyl-CoA + Glycerol 3-phosphate => Coenzyme A + LPA(i-22:0/0:0); catalysed by Glycerol-3-phosphate acyltransferase 1, mitochondrial (Gpam)
3. Transport: LPA(i-22:0/0:0) [Mitochondrial Outer Membrane] => LPA(i-22:0/0:0) [Endoplasmic Reticulum Membrane]
4. LPA(i-22:0/0:0) + Palmityl-CoA => Coenzyme A + PA(i-22:0/16:0); catalysed by 1-acyl-sn-glycerol-3-phosphate acyltransferase beta (Agpat2)
5. Water + PA(i-22:0/16:0) => DG(i-22:0/16:0/0:0) + Phosphate; catalysed by Phosphatidate phosphatase LPIN1 (Lpin1)
6. DG(i-22:0/16:0/0:0) + Anteisoheptadecanoyl-CoA => TG(i-22:0/16:0/a-17:0) + Coenzyme A; catalysed by Diacylglycerol O-acyltransferase 1 (Dgat1)

Linked pathways:
Glycolysis via Dihydroxyacetone phosphate

Pathway: De Novo Triacylglycerol Biosynthesis TG(i-22:0/16:0/a-17:0) (SMP0104253, PW105293)